A KEGG organism pathway
Organism: Corynebacterium pseudotuberculosis FRC41 (Prokaryotes > Bacteria > Actinomycetota > Corynebacterium)
Derived from the reference map by orthology, which does not show that the pathway is active here.

Reactions
* 3-Hydroxyanthranilate => Cinnavalininate. 2 3-Hydroxyanthranilate + 4 Oxygen <=> Cinnavalininate + 2 Superoxide + 2 Hydrogen peroxide + 2 H+ (R02670, EC 1.11.1.6). Catalysed by catalase: CPFRC_00900.
* 2-Oxoadipate => Glutaryl-CoA. 2-Oxoadipate + CoA + NAD+ <=> Glutaryl-CoA + CO2 + NADH + H+ (R01933, EC 1.2.1.-). Catalysed by dihydrolipoyl dehydrogenase: lpdA (CPFRC_01235).

Name of this pathway: Tryptophan metabolism - Corynebacterium pseudotuberculosis FRC41
KEGG pathway cpu00380
Class: Metabolism > Amino acid metabolism
